Glycolysis / Gluconeogenesis in Streptococcus mutans
Subsystem of 1309.331 (emmamglass/Bacterial_Pathogens_GENRE_Database), a genome-scale metabolic model of Streptococcus mutans. It holds 25 reactions and 43 genes.
The model file names no subsystems; reactions are grouped by the subsystem or pathway that their identifiers have in BiGG, VMH, KEGG or MetaCyc, so a group may be only a fragment of its pathway.
Identifiers like rdp:RD2015_3675 are KEGG genes, often of other species, which seem to stand in for this genome's matching genes.

1. ATP:alpha-D-glucose 6-phosphotransferase, EC 2.7.1.1, 2.7.1.2
   ALPHA-D-GLUCOSE + ATP ⇌ 6-O-phosphonato-alpha-D-glucopyranose + ADP + H+  (cytosol)
   Genes: rdp:RD2015_3675 or smu:SMU_542

2. RXN-6182, EC 5.3.1.9
   6-O-phosphonato-alpha-D-glucopyranose ⇌ 6-O-phosphonato-beta-D-fructofuranose  (cytosol)
   Genes: smut:SMUGS5_01240 or eri:EEI45_01100

3. 6-phosphofructokinase, EC 2.7.1.11
   ATP + 6-O-phosphonato-beta-D-fructofuranose ⇌ ADP + H+ + 1,6-di-O-phosphonato-beta-D-fructofuranose  (cytosol)
   Genes: smu:SMU_1191

4. 1,6-Diphosphofructose aldolase, EC 4.1.2.13
   1,6-di-O-phosphonato-beta-D-fructofuranose ⇌ Glycerone-phosphate + Glyceraldehyde3-phosphate  (cytosol)
   Genes: smu:SMU_99

5. Triosephosphate Isomerase, EC 5.3.1.1
   Glyceraldehyde3-phosphate ⇌ Glycerone-phosphate  (cytosol)
   Genes: smut:SMUGS5_03150

6. D-glyceraldehyde 3-phosphate:NADP+ oxidoreductase, EC 1.2.1.9
   H2O + NADP + Glyceraldehyde3-phosphate ⇌ NADPH + 2 H+ + 3-Phosphoglycerate  (cytosol)
   Genes: smut:SMUGS5_02985

7. 2-Phospho-D-glycerate 2,3-phosphomutase, EC 5.4.2.1, 5.4.2.11, 5.4.2.12
   3-Phosphoglycerate ⇌ 2-Phospho-D-glycerate  (cytosol)
   Genes: seqi:A6J79_07920 or smu:SMU_596 or play:DNR44_006710

8. 14-3-2-protein, EC 4.2.1.11
   2-Phospho-D-glycerate ⇌ H2O + Phosphoenolpyruvate  (cytosol)
   Genes: pfla:Pflav_081640 or smu:SMU_1247

9. ATP:pyruvate 2-O-phosphotransferase, EC 2.7.1.40
   ADP + Phosphoenolpyruvate + H+ ⇌ ATP + Pyruvate  (cytosol)
   Genes: smu:SMU_1190

10. pyruvate dehydrogenase E1 component alpha subunit, EC 1.2.4.1, 2.2.1.6, 4.1.1.1
   Pyruvate + TPP + H+ → 2-Hydroxyethyl-ThPP + CO2  (cytosol)
   Genes: smut:SMUGS5_00540 or smu:SMU_231 or lmu:LBLM1_05095 or smu:SMU_232 or smc:SmuNN2025_0116 or smc:SmuNN2025_0653 or ppd:Ppro_1027

11. 2-(alpha-Hydroxyethyl)thiamine diphosphate:lipoamide, EC 1.2.4.1
   Lipoamide + 2-Hydroxyethyl-ThPP ⇌ TPP + S-Acetyldihydrolipoamide  (cytosol)
   Genes: smut:SMUGS5_00540 or lmu:LBLM1_05095 or smc:SmuNN2025_0116 or ppd:Ppro_1027

12. DIHYDLIPACETRANS-RXN, EC 2.3.1.12
   Dihydrolipoamide + Acetyl-CoA ⇌ S-Acetyldihydrolipoamide + CoA  (cytosol)
   Genes: smut:SMUGS5_00550 or smut:SMUGS5_06340

13. (S)-Lactate:NAD+ oxidoreductase, EC 1.1.1.27
   L-Lactate + NAD ⇌ NADH + Pyruvate + H+  (cytosol)
   Genes: smu:SMU_1115

14. ATP:oxaloacetate carboxy-lyase (transphosphorylating), EC 4.1.1.49
   ATP + Oxaloacetate ⇌ ADP + CO2 + Phosphoenolpyruvate  (cytosol)
   Genes: smc:SmuNN2025_0721

15. 3-PGK, EC 2.7.2.3
   ATP + 3-Phosphoglycerate ⇌ 1,3-Bisphospho-D-glycerate + ADP  (cytosol)
   Genes: smc:SmuNN2025_1589 or dsd:GD606_04755

16. 3-phosphoglyceraldehyde dehydrogenase, EC 1.2.1.12, 1.2.1.59
   NAD + Phosphate + Glyceraldehyde3-phosphate ⇌ NADH + H+ + 1,3-Bisphospho-D-glycerate  (cytosol)
   Genes: smu:SMU_360

17. ALCOHOL-DEHYDROG-RXN, EC 1.1.1.1, 1.1.1.71
   Ethanol + NAD ⇌ NADH + H+ + Acetaldehyde  (cytosol)
   Genes: smu:SMU_1867c or gym:GYMC10_3212 or smc:SmuNN2025_0126 or smc:SmuNN2025_0109 or aff:H3L97_04685

18. Salicin 6-phosphate glucohydrolase, EC 3.2.1.86
   Salicin-6P + H2O ⇌ Saligenin + beta-D-Glucose 6-phosphate  (cytosol)
   Genes: smut:SMUGS5_04350 or smut:SMUGS5_07210 or sof:NCTC11214_02786 or smu:SMU_1102

19. Glucokinase, EC 2.7.1.1, 2.7.1.2
   beta-D-Glucose + ATP ⇌ beta-D-Glucose 6-phosphate + ADP + H+  (cytosol)
   Genes: rdp:RD2015_3675 or smu:SMU_542

20. Arbutin 6-phosphate glucohydrolase, EC 3.2.1.86
   Arbutin-6P + H2O ⇌ Quinol + beta-D-Glucose 6-phosphate  (cytosol)
   Genes: smut:SMUGS5_04350 or smut:SMUGS5_07210 or sof:NCTC11214_02786 or smu:SMU_1102

21. Glucose-6-Phosphate Isomerase, EC 5.1.3.15, 5.3.1.9
   D-glucose-6-phosphate ⇌ beta-D-Glucose 6-phosphate  (cytosol)
   Genes: smut:SMUGS5_01240 or eri:EEI45_01100

22. Glucose-6-Phosphate Isomerase, EC 5.3.1.9
   beta-D-Glucose 6-phosphate ⇌ D-fructose-6-phosphate  (cytosol)
   Genes: smut:SMUGS5_01240 or eri:EEI45_01100

23. Aldose 1-epimerase, EC 5.1.3.3
   D-Glucose ⇌ beta-D-Glucose  (cytosol)
   Genes: ssv:SSU98_0443 or acit:HPK19_17525

24. Phosphoglucomutase, EC 5.4.2.2, 5.4.2.5
   Glucose-1-phosphate ⇌ D-glucose-6-phosphate  (cytosol)
   Genes: salx:SALLE_v1c03860 or smc:SmuNN2025_0959

25. Enzyme N6-(Dihydrolipoyl)Lysine:Nad+ Oxidoreductase; Dihydrolipoyl Dehydrogenase, EC 1.8.1.4
   Dihydrolipoamide-E + NAD ⇌ Enzyme N6-(lipoyl)lysine + NADH + H+  (cytosol)
   Genes: smj:SMULJ23_0108 or smut:SMUGS5_06355